One subsystem of Cup4G11_base (Unsaif/metabolic_modelling_advancements), a genome-scale metabolic model of an organism or community that the file does not name: 3 reactions and 3 genes.
The model file names no subsystems; reactions are grouped by the subsystem or pathway that their identifiers have in BiGG, VMH, KEGG or MetaCyc, so a group may be only a fragment of its pathway.

reaction | equation | compartment | EC | gene rule | PMID
Quinon:iron(III) oxidoreductase | 2 Fe3+ [extracellular space] + Ubiquinol [cytosol] => 2 Fe2+ [extracellular space] + 2 H+ [extracellular space] + Ubiquinone [cytosol] | several | - | - | -
NADH dehydrogenase | 3 H+ [cytosol] + NADH [cytosol] + Ubiquinone [cytosol] => NAD+ [cytosol] + 2 H+ [extracellular space] + Ubiquinol [cytosol] | several | - | WP_043344740.1 or WP_043358267.1 | -
Succinate dehydrogenase cytochrome b | FADH2 + Ubiquinone => FAD + Ubiquinol | cytosol | - | WP_043355869.1 | -

Genes: WP_043344740.1, WP_043358267.1, WP_043355869.1

Subsystem: Energy Metabolism